Sphingolipid metabolism in Blautia obeum (metagenomic species pangenome msp_0436)
Subsystem of Gut microbiome atlas model msp_0436, a genome-scale metabolic model of Blautia obeum (metagenomic species pangenome msp_0436). It holds 5 reactions.
The model file names no subsystems; reactions are grouped by the subsystem or pathway that their identifiers have in BiGG, VMH, KEGG or MetaCyc, so a group may be only a fragment of its pathway.

1. beta-D-Galactosyl-1,4-beta-D-glucosylceramide galactohydrolase, EC 3.2.1.23
   H2O + LacCer => beta D-Galactose + Glucocerebroside  (cytosol)

2. D-Glucosyl-N-acylsphingosine glucohydrolase, EC 3.2.1.45
   H2O + Glucocerebroside => D-Glucose + Ceramide  (cytosol)

3. Acylneuraminyl hydrolase, EC 3.2.1.18
   H2O + GM4 => Neu5Ac + Cerebroside  (cytosol)

4. beta-D-Galactosyl-1,4-beta-D-glucosylceramide galactohydrolase, EC 3.2.1.23
   H2O + LacCer => Galactose + Glucocerebroside  (cytosol)

5. Digalactosylceramide galactohydrolase, EC 3.2.1.22
   H2O + Digalactosylceramide => Galactose + Cerebroside  (cytosol)